iCN1361 (SBRCNottingham/CnecatorGSM): superpathway of chorismate metabolism
Organism: Cupriavidus necator H16
3 reactions and 1 gene.
The model file names no subsystems; reactions are grouped by the subsystem or pathway that their identifiers have in BiGG, VMH, KEGG or MetaCyc, so a group may be only a fragment of its pathway.

1. 2-OCTAPRENYL-6-METHOXYPHENOL-HYDROX-RXN (R_2_OCTAPRENYL_6_METHOXYPHENOL_HYDROX_RXN)
   2-methoxy-6-(all-trans-octaprenyl)phenol + NADPH + oxygen + H+ -> NADP+ + 2-methoxy-6-all trans-octaprenyl-1,4-benzoquinol + H2O  (cytosol)

2. 2-OCTAPRENYL-6-METHOXYPHENOL-HYDROX-RXN-AN (R_2_OCTAPRENYL_6_METHOXYPHENOL_HYDROX_RXN_AN)
   2-methoxy-6-(all-trans-octaprenyl)phenol + 2 ATP + NAD+ + 3 H2O -> 2 ADP + NADH + 2-methoxy-6-all trans-octaprenyl-1,4-benzoquinol + 3 H+ + 2 phosphate  (cytosol)

3. OCTAPRENYL-METHYL-METHOXY-BENZOQ-OH-RXN (R_OCTAPRENYL_METHYL_METHOXY_BENZOQ_OH_RXN)
   NADPH + 6-methoxy-3-methyl-2-all-trans-octaprenyl-1,4-benzoquinol + oxygen + H+ -> Demethylated_Ubiquinols + NADP+ + H2O  (cytosol)
   Genes: h16_A3283